AGORA2 Lachnoclostridium nov ERR1022430: genome-scale metabolic model of Lachnoclostridium nov ERR1022430 (version 2.01)
AGORA2 reconstructs the metabolism of human-associated microbes: drafts from KBase/ModelSEED refined with the DEMETER pipeline (Heinken et al. 2023, PMID 36658342).

The model has 1137 reactions, 1020 metabolites and 1119 genes. Metabolites by compartment: cytoplasm 899, extracellular 121.
Reactions are grouped by the subsystem they have in other AGORA2 strains.

Subsystems (reactions, genes):
- Glycerophospholipid metabolism: 150, 27
- Transport, extracellular: 135, 250
- Exchange/demand reaction: 131, 120
- Fatty acid synthesis: 87, 11
- Cell wall biosynthesis: 52, 27
- Nucleotide interconversion: 50, 58
- Glycolysis/gluconeogenesis: 29, 50
- Vitamin B12 metabolism: 24, 15
- Starch and sucrose metabolism: 24, 40
- Pentose phosphate pathway: 24, 61
- Pyrimidine synthesis: 23, 20
- Valine, leucine, and isoleucine metabolism: 21, 20
- Glycine, serine, alanine, and threonine metabolism: 19, 46
- Methionine and cysteine metabolism: 18, 19
- Peptide metabolism: 18, 8
- Pyruvate metabolism: 17, 39
- Arginine and proline metabolism: 15, 25
- Aminosugar metabolism: 15, 36
- Pyrimidine catabolism: 15, 12
- Folate metabolism: 14, 12
- Ubiquinone and other terpenoid-quinone biosynthesis: 14, 1
- NAD metabolism: 14, 14
- Terpenoid backbone biosynthesis: 14, 9
- Fructose and mannose metabolism: 13, 26
- Purine catabolism: 12, 29
- Purine synthesis: 11, 10
- Pentose and glucuronate interconversions: 10, 16
- Histidine metabolism: 10, 13
- Phenylalanine metabolism: 10, 15
- Citric acid cycle: 10, 12
- Vitamin B6 metabolism: 8, 7
- CoA synthesis: 8, 8
- Alanine and aspartate metabolism: 8, 12
- Tryptophan metabolism: 8, 7
- Urea cycle: 7, 8
- Respiration: 7, 18
- Glyoxylate and dicarboxylate metabolism: 7, 10
- Thiamine metabolism: 7, 8
- Plant polysaccharide degradation: 6, 19
- Lysine metabolism: 5, 5
- Glutamate metabolism: 5, 14
- Tyrosine metabolism: 4, 11
- Propanoate metabolism: 4, 11
- Nucleotide salvage pathway: 4, 4
- Cholesterol metabolism: 4, 3
- Vitamin B2 metabolism: 4, 7
- Galactose metabolism: 4, 23
- Unassigned: 4, 6
- Butanoate metabolism: 3, 5
- Heme synthesis: 3, 3
- Lipopolysaccharide biosynthesis: 3, 6
- ROS detoxification: 3, 6
- Fatty acid oxidation: 2, 4
- Glutathione metabolism: 2, 8
- Nucleotide sugar metabolism: 2, 2
- Others: 2, 2
- Aminobenzoate degradation: 1, 1
- Beta-alanine metabolism: 1, 1
- Biotin metabolism: 1, 3
- Benzoate degradation: 1, 2
- tRNA Charging: 1, 1
- Miscellaneous: 1, 1
- Biosynthesis of siderophore group nonribosomal peptides: 1, 2
- Inositol phosphate metabolism: 1, 4
- Squalene and cholesterol synthesis: 1, 1
- Oxidative phosphorylation: 1, 1
- Lipoate metabolism: 1, 1
- Selenoamino acid metabolism: 1, 1
- Sulfur metabolism: 1, 4
- Reactions with no subsystem: 1, 0